FATTY ACID METABOLISM in an organism or community that the file does not name (part 4 of 8)
Subsystem of AUG15_reduced_model_CF_WT_P4_Bio141 (LewisLabUCSD/iCHO3K), a genome-scale metabolic model of an organism or community that the file does not name. It holds 1213 reactions and 123 genes.

reaction | equation | compartment | EC | gene rule | PMID
FAS160ACP: fatty-acid biosynthesis (n-C16:0ACP) | 3 proton + 2 nicotinamide adenine dinucleotide phosphate - reduced + myristoyl-acp (n-c14:0acp) + malonyl coa c24h33n7o19p3s => h2o + co2 + 2 nicotinamide adenine dinucleotide phosphate + coenzyme a + palmitoyl-acp (n-c16:0acp) | cytosol | - | Fasn | -
FA160ACPH: fatty-acyl-ACP hydrolase | h2o + palmitoyl-acp (n-c16:0acp) => proton + hexadecanoate (n-c16:0) + acyl carrier protein | cytosol | - | Fasn or Olah | -
FAS180ACP: fatty-acid biosynthesis (n-C18:0ACP) | 3 proton + 2 nicotinamide adenine dinucleotide phosphate - reduced + palmitoyl-acp (n-c16:0acp) + malonyl coa c24h33n7o19p3s => h2o + co2 + 2 nicotinamide adenine dinucleotide phosphate + coenzyme a + octadecanoyl-acp (n-c18:0acp) | cytosol | - | Fasn | -
r0773: Hexadecanoyl-[Acyl-Carrier Protein:Malonyl Coenzyme A C-Acyltransferase (Decarboxylating, Oxoacyl- And Enoyl-Reducing And Thioester-Hydrolysing) Fatty Acid Biosynthesis | nicotinamide adenine dinucleotide phosphate + palmitoyl-acp (n-c16:0acp) => proton + nicotinamide adenine dinucleotide phosphate - reduced + trans-hexadec-2-enoyl-[acyl-carrier protein] | cytosol | - | Fasn | -
r0771: Tetradecanoyl-[Acyl-Carrier Protein]:Malonyl Coenzyme A C-Acyltransferase (Decarboxylating, Oxoacyl- And Enoyl-Reducing And Thioester-Hydrolysing) Fatty Acid Biosynthesis | nicotinamide adenine dinucleotide phosphate + myristoyl-acp (n-c14:0acp) => proton + nicotinamide adenine dinucleotide phosphate - reduced + trans-tetradec-2-enoyl-[acyl-carrier protein] | cytosol | - | Fasn | -
r0712: Dodecanoyl-[Acyl-Carrier Protein]: Malonyl Coenzyme A C-Acyltransferase (Decarboxylating, Oxoacyl- And Enoyl-Reducing And Thioester-Hydrolysing) Fatty Acid Biosynthesis | nicotinamide adenine dinucleotide phosphate + dodecanoyl-acp (n-c12:0acp) => proton + nicotinamide adenine dinucleotide phosphate - reduced + trans-dodec-2-enoyl-[acyl-carrier protein] | cytosol | - | Fasn | -
r0767: Decanoyl-[Acyl-Carrier Protein]:Malonyl Coenzyme A C-Acyltransferase (Decarboxylating, Oxoacyl- And Enoyl-Reducing And Thioester-Hydrolysing) Fatty Acid Biosynthesis | nicotinamide adenine dinucleotide phosphate + decanoyl-acp => proton + nicotinamide adenine dinucleotide phosphate - reduced + trans-dec-2-enoyl-[acyl-carrier protein] | cytosol | - | Fasn | -
3OAS60: 3-oxoacyl-[acyl-carrier-protein] synthase (n-C6:0) | proton + malonyl-[acyl-carrier protein] + butyryl-acp (n-c4:0acp) => co2 + acyl carrier protein + 3-oxohexanoyl-[acyl-carrier protein] | cytosol | 2.3.1.86 | Fasn | -
3OAR60: 3-oxoacyl-[acyl-carrier-protein] reductase (n-C6:0) | proton + nicotinamide adenine dinucleotide phosphate - reduced + 3-oxohexanoyl-[acyl-carrier protein] => nicotinamide adenine dinucleotide phosphate + (r)-3-hydroxyhexanoyl-[acyl-carrier protein] | cytosol | 1.1.1.100, 2.3.1.-, 2.3.1.85 | Fasn | -
3HAD60: (3R)-3-Hydroxybutanoyl-[Acyl-Carrier-Protein] Hydro-Lyase Fatty Acid Biosynthesis | (r)-3-hydroxyhexanoyl-[acyl-carrier protein] => h2o + trans-hex-2-enoyl-[acyl-carrier protein] | cytosol | 2.3.1.-, 2.3.1.85, 2.3.1.86 | Fasn | -
EAR60y: enoyl-[acyl-carrier-protein] reductase (NADPH) (n-C6:0) | proton + nicotinamide adenine dinucleotide phosphate - reduced + trans-hex-2-enoyl-[acyl-carrier protein] => nicotinamide adenine dinucleotide phosphate + hexanoyl-acp (n-c6:0acp) | cytosol | 2.3.1.86 | Fasn | -
3OAS80: 3-oxoacyl-[acyl-carrier-protein] synthase (n-C8:0) | proton + malonyl-[acyl-carrier protein] + hexanoyl-acp (n-c6:0acp) => co2 + acyl carrier protein + 3-oxooctanoyl-[acyl-carrier protein] | cytosol | 2.3.1.86 | Fasn | -
3OAR80: 3-oxoacyl-[acyl-carrier-protein] reductase (n-C8:0) | proton + nicotinamide adenine dinucleotide phosphate - reduced + 3-oxooctanoyl-[acyl-carrier protein] => nicotinamide adenine dinucleotide phosphate + (r)-3-hydroxyoctanoyl-[acyl-carrier protein] | cytosol | 1.1.1.100, 2.3.1.-, 2.3.1.85 | Fasn | -
3HAD80: 3-hydroxyacyl-[acyl-carrier-protein] dehydratase (n-C8:0) | (r)-3-hydroxyoctanoyl-[acyl-carrier protein] => h2o + trans-Oct-2-enoyl-[acyl-carrier protein] | cytosol | 2.3.1.-, 2.3.1.85, 2.3.1.86 | Fasn | -
EAR80y: enoyl-[acyl-carrier-protein] reductase (NADPH) (n-C8:0) | proton + nicotinamide adenine dinucleotide phosphate - reduced + trans-Oct-2-enoyl-[acyl-carrier protein] => nicotinamide adenine dinucleotide phosphate + octanoyl-acp | cytosol | 2.3.1.86 | Fasn | -
r0765: Octanoyl-[Acyl-Carrier Protein]:Malonyl Coenzyme A C-Acyltransferase (Decarboxylating, Oxoacyl- And Enoyl-Reducing And Thioester-Hydrolysing) Fatty Acid Biosynthesis | nicotinamide adenine dinucleotide phosphate + octanoyl-acp => proton + nicotinamide adenine dinucleotide phosphate - reduced + trans-Oct-2-enoyl-[acyl-carrier protein] | cytosol | - | Fasn | -
r0763: Hexanoyl-[Acyl-Carrier Protein]:Oxoacyl- And Enoyl-Reducing And Thioester-Hydrolysing) Fatty Acid Biosynthesis | nicotinamide adenine dinucleotide phosphate + hexanoyl-acp (n-c6:0acp) => proton + nicotinamide adenine dinucleotide phosphate - reduced + trans-hex-2-enoyl-[acyl-carrier protein] | cytosol | - | Fasn | -
HMR_2232: Fatty-Acid Synthase | proton + malonyl-[acyl-carrier protein] + pentanoyl-acp => co2 + acyl carrier protein + 3-oxoheptanoyl-acp | cytosol | - | Fasn | -
HMR_2233: Fatty-Acid Synthase | proton + nicotinamide adenine dinucleotide phosphate - reduced + 3-oxoheptanoyl-acp => nicotinamide adenine dinucleotide phosphate + 3-hydroxyheptanoyl-acp | cytosol | - | Fasn | -
HMR_2234: Fatty-Acid Synthase | 3-hydroxyheptanoyl-acp => h2o + (2e)-heptenoyl-acp | cytosol | - | Fasn | -
HMR_2235: Fatty-Acid Synthase | proton + nicotinamide adenine dinucleotide phosphate - reduced + (2e)-heptenoyl-acp => nicotinamide adenine dinucleotide phosphate + heptanoyl-acp | cytosol | - | Fasn | -
HMR_2236: Fatty-Acid Synthase | proton + malonyl-[acyl-carrier protein] + heptanoyl-acp => co2 + acyl carrier protein + 3-oxononanoyl-acp | cytosol | - | Fasn | -
HMR_2237: Fatty-Acid Synthase | proton + nicotinamide adenine dinucleotide phosphate - reduced + 3-oxononanoyl-acp => nicotinamide adenine dinucleotide phosphate + 3-hydroxynonanoyl-acp | cytosol | - | Fasn | -
HMR_2238: Fatty-Acid Synthase | 3-hydroxynonanoyl-acp => h2o + (2e)-nonenoyl-acp | cytosol | - | Fasn | -
HMR_2239: Fatty-Acid Synthase | proton + nicotinamide adenine dinucleotide phosphate - reduced + (2e)-nonenoyl-acp => nicotinamide adenine dinucleotide phosphate + nonanoyl-acp | cytosol | - | Fasn | -
HMR_2240: Fatty-Acid Synthase | proton + malonyl-[acyl-carrier protein] + nonanoyl-acp => co2 + acyl carrier protein + 3-oxoundecanoyl-acp | cytosol | - | Fasn | -
HMR_2241: Fatty-Acid Synthase | proton + nicotinamide adenine dinucleotide phosphate - reduced + 3-oxoundecanoyl-acp => nicotinamide adenine dinucleotide phosphate + 3-hydroxyundecanoyl-acp | cytosol | - | Fasn | -
HMR_2242: Fatty-Acid Synthase | 3-hydroxyundecanoyl-acp => h2o + (2e)-undecenoyl-acp | cytosol | - | Fasn | -
HMR_2243: Fatty-Acid Synthase | proton + nicotinamide adenine dinucleotide phosphate - reduced + (2e)-undecenoyl-acp => nicotinamide adenine dinucleotide phosphate + undecanoyl-acp | cytosol | - | Fasn | -
HMR_2244: Fatty-Acid Synthase | proton + malonyl-[acyl-carrier protein] + undecanoyl-acp => co2 + acyl carrier protein + 3-oxotridecanoyl-acp | cytosol | - | Fasn | -
HMR_2245: Fatty-Acid Synthase | proton + nicotinamide adenine dinucleotide phosphate - reduced + 3-oxotridecanoyl-acp => nicotinamide adenine dinucleotide phosphate + 3-hydroxytridecanoyl-acp | cytosol | - | Fasn | -
HMR_2246: Fatty-Acid Synthase | 3-hydroxytridecanoyl-acp => h2o + (2e)-tridecenoyl-acp | cytosol | - | Fasn | -
HMR_2247: Fatty-Acid Synthase | proton + nicotinamide adenine dinucleotide phosphate - reduced + (2e)-tridecenoyl-acp => nicotinamide adenine dinucleotide phosphate + tridecanoyl-acp | cytosol | - | Fasn | -
HMR_2248: Oleoyl-[Acyl-Carrier-Protein] Hydrolase | h2o + tridecanoyl-acp => tridecanoic acid + acyl carrier protein | cytosol | - | Olah or Fasn | -
HMR_0192: Long-Chain-Fatty-Acid Coenzyme A Ligase | atp c10h12n5o13p3 + coenzyme a + tridecanoic acid <=> amp c10h12n5o7p + diphosphate + tridecanoyl coenzyme a | cytosol | - | Acsl4 or Acsbg1 or Acsl3 or Acsbg2 or Slc27a2 or Acsl1 or Acsl6 or Acsl5 | -
HMR_0193: Palmitoyl Coenzyme A Hydrolase | h2o + tridecanoyl coenzyme a => proton + coenzyme a + tridecanoic acid | cytosol | - | LOC100753222 or LOC100753824 or Acot7 or Baat or LOC100756541 or Them5 or Them4 or LOC100772859 or LOC100773433 or LOC118238884 | -
HMR_2605: Carnitine O-Palmitoyltransferase | coenzyme a + tridecanoylcarnitine <=> l-carnitine + tridecanoyl coenzyme a | cytosol | - | Cpt1a or Cpt1c or Cpt1b | -
ARACHCPT1: carnitine transferase | arachidyl coenzyme a + l-carnitine <=> coenzyme a + arachidyl carnitine | cytosol | - | Cpt1c or Cpt1b or Cpt1a | -
ARACHCRNt: transport into the mitochondria (carnitine) | arachidyl carnitine [cytosol] => arachidyl carnitine [mitochondrion] | several | - | Slc25a20 | -
ARACHCPT2: carnitine transferase | coenzyme a + arachidyl carnitine => l-carnitine + arachidyl coenzyme a | mitochondrion | - | Cpt2 | -
FAOXC200180m: Beta oxidation of long chain fatty acid | h2o + coenzyme a + nicotinamide adenine dinucleotide + flavin adenine dinucleotide oxidized + arachidyl coenzyme a => acetyl-coa + proton + nicotinamide adenine dinucleotide - reduced + flavin adenine dinucleotide reduced + stearoyl-coa (n-c18:0coa) | mitochondrion | - | Acadm or Acadl or (Acadvl and Hadha and Hadhb and Decr1 and Eci1) or LOC100773350 or Eci2 | -
HMR_3111: acyl-CoA dehydrogenase (n-C20:0) | flavin adenine dinucleotide oxidized + arachidyl coenzyme a => flavin adenine dinucleotide reduced + trans-2-icosenoyl-CoA(4-) | mitochondrion | - | Acadm or Acadl or Acadvl or Acad9 | -
HMR_3112: 3-hydroxyacyl-CoA dehydratase (n-C20:0) | h2o + trans-2-icosenoyl-CoA(4-) <=> 3-hydroxyeicosanoyl-coa (4-) | mitochondrion | - | Hadha | -
HMR_3113: 3-hydroxyacyl-CoA dehydrogenase (n-C20:0) | nicotinamide adenine dinucleotide + 3-hydroxyeicosanoyl-coa (4-) => proton + nicotinamide adenine dinucleotide - reduced + 3-oxoicosanoyl-coa(4-) | mitochondrion | - | Hadha or Hadh | -
HMR_3114: acetyl-CoA C-acyltransferase (n-C20:0) | coenzyme a + 3-oxoicosanoyl-coa(4-) => acetyl-coa + stearoyl-coa (n-c18:0coa) | mitochondrion | - | Acaa2 or Hadhb | -
RE0577M: RE0577 | h2o + arachidyl coenzyme a <=> coenzyme a + proton + arachidate | mitochondrion | - | LOC100772859 or Acot7 | -
C204CPT1: carnitine C20:4 transferase | c20:4-coa + l-carnitine <=> coenzyme a + c20:4 carnitine | cytosol | - | Cpt1c or Cpt1b or Cpt1a | -
C204CRNt: arachidonic acid transport into the mitochondria | c20:4 carnitine [cytosol] => c20:4 carnitine [mitochondrion] | several | - | Slc25a20 | -
C204CPT2: arachidonic acid transport into the mitochondria | coenzyme a + c20:4 carnitine => c20:4-coa + l-carnitine | mitochondrion | - | Cpt2 | -
C226CPT1: carnitine C22:6 transferase | cervonyl coenzyme a + l-carnitine <=> coenzyme a + cervonyl carnitine | cytosol | - | Cpt1c or Cpt1b or Cpt1a | -
C226CRNt: C226 transport into the mitochondria | cervonyl carnitine [cytosol] => cervonyl carnitine [mitochondrion] | several | - | Slc25a20 | -
C226CPT2: C226 transport into the mitochondria | coenzyme a + cervonyl carnitine => l-carnitine + cervonyl coenzyme a | mitochondrion | - | Cpt2 | -
ACOAD226n3m: acyl-CoA dehydrogenase (n-3,C22:6) | flavin adenine dinucleotide oxidized + cervonyl coenzyme a => flavin adenine dinucleotide reduced + (2E,4Z,7Z,10Z,13Z,16Z,19Z)-docosaheptaenoyl-coenzyme A | mitochondrion | - | Acadvl | -
3HAD226n3m: 3-hydroxyacyl-CoA dehydratase (n-3,C22:6) | h2o + (2E,4Z,7Z,10Z,13Z,16Z,19Z)-docosaheptaenoyl-coenzyme A <=> 3(s)-hydroxy-docosa-7,10,13,16-all-cis-tetraenoyl-coa | mitochondrion | - | Hadha | -
3HDH226n3m: 3-hydroxyacyl-CoA dehydrogenase (n-3,C22:6) | nicotinamide adenine dinucleotide + 3(s)-hydroxy-docosa-7,10,13,16-all-cis-tetraenoyl-coa => proton + nicotinamide adenine dinucleotide - reduced + (7Z,10Z,13Z,16Z)-3-oxodocosatetraenoyl-CoA(4-) | mitochondrion | - | Hadha | -
ACACT226n3m: acetyl-CoA C-acyltransferase (n-3,C22:6) | coenzyme a + (7Z,10Z,13Z,16Z)-3-oxodocosatetraenoyl-CoA(4-) => acetyl-coa + timnodonyl coenzyme a | mitochondrion | - | Acaa2 or Hadhb | -
ACOATE226m: acyl-coenzyme A thioesterase (n-C22:6CoA) | h2o + cervonyl coenzyme a => coenzyme a + proton + cervonic acid, c22:6 n-3 | mitochondrion | - | Acot7 or Acot11 or Acot13 or Acot12 or Them4 | -
FAOXC226: Beta Oxidation of Long Chain Fatty Acid | 10 h2o + 10 coenzyme a + 10 nicotinamide adenine dinucleotide + 4 flavin adenine dinucleotide oxidized + cervonyl coenzyme a => 11 acetyl-coa + 10 proton + 10 nicotinamide adenine dinucleotide - reduced + 4 flavin adenine dinucleotide reduced | mitochondrion | - | Acads or Acadm | -
FAOXC226C227m: Fatty Acid Beta Oxidation (C22:6->C22:7), Mitochondrial | flavin adenine dinucleotide oxidized + cervonyl coenzyme a => flavin adenine dinucleotide reduced + 2,4,7,10,13,16,19-docosaheptenoyl coenzyme a | mitochondrion | - | Acadvl | -
FAOXC227C226m: Fatty Acid Beta Oxidation (C22:7->C22:6), Mitochondrial | proton + nicotinamide adenine dinucleotide phosphate - reduced + 2,4,7,10,13,16,19-docosaheptenoyl coenzyme a => nicotinamide adenine dinucleotide phosphate + 3,7,10,13,16,19-docosahexenoyl coenzyme a | mitochondrion | - | Decr1 | -
FAOXC226m: Isomerization (C22:6), Mitochondrial | 3,7,10,13,16,19-docosahexenoyl coenzyme a => (2E,7Z,10Z,13Z,16Z,19Z)-docosahexaenoyl-coenzyme A | mitochondrion | - | Eci1 | -
FAOXC226C205m: Fatty Acid Beta Oxidation (C22:6->C20:5), Mitochondrial | h2o + coenzyme a + nicotinamide adenine dinucleotide + (2E,7Z,10Z,13Z,16Z,19Z)-docosahexaenoyl-coenzyme A => acetyl-coa + proton + nicotinamide adenine dinucleotide - reduced + (5Z,8Z,11Z,14Z,17Z)-icosapentaenoyl-CoA(4-) | mitochondrion | - | Acadvl and Hadha and Hadhb | -
5EIPENCm: Hydrolysis of 5, 8, 11, 14, 17-Eicosapentenoylcoa to 5, 8, 11, 14, 17-Eicosapentenoic Acid | h2o + (5Z,8Z,11Z,14Z,17Z)-icosapentaenoyl-CoA(4-) => coenzyme a + proton + 5,8,11,14,17-eicosapentenoic acid | mitochondrion | - | LOC100753522 or Acot7 or LOC100761464 or Acot13 | -
FAOXC205C185m: Fatty Acid Beta Oxidation (C20:5->C18:5), Mitochondrial | h2o + coenzyme a + nicotinamide adenine dinucleotide + flavin adenine dinucleotide oxidized + (5Z,8Z,11Z,14Z,17Z)-icosapentaenoyl-CoA(4-) => acetyl-coa + proton + nicotinamide adenine dinucleotide - reduced + flavin adenine dinucleotide reduced + (3z,6z,9z,12z,15z)-octadecapentaenoyl-coa (c18:5 fatty acyl-coa, derived from c20:5) | mitochondrion | - | Acadvl and Hadha and Hadhb | -
CLPNDCPT1: carnitine O-palmitoyltransferase | l-carnitine + clupanodonyl coa <=> coenzyme a + clupanodonyl carnitine | cytosol | - | Cpt1c or Cpt1b or Cpt1a | -
CLPNDCRNt: transport into the mitochondria (carnitine) | clupanodonyl carnitine [cytosol] => clupanodonyl carnitine [mitochondrion] | several | - | Slc25a20 | -
CLPNDCPT2: carnitine transferase | coenzyme a + clupanodonyl carnitine => l-carnitine + clupanodonyl coa | mitochondrion | - | Cpt2 | -
ACOAD2251n3m: acyl-CoA dehydrogenase (n-3,C22:5) | flavin adenine dinucleotide oxidized + clupanodonyl coa => flavin adenine dinucleotide reduced + 2-trans-7,10,13,16,19-all-cis-docosahexaenoyl-coa | mitochondrion | - | Acadvl | -
3HAD2251n3m: 3-hydroxyacyl-CoA dehydratase (n-3,C22:5) | h2o + 2-trans-7,10,13,16,19-all-cis-docosahexaenoyl-coa <=> 3(s)-hydroxy-docosa-7,10,13,16,19-all-cis-pentaenoyl-coa | mitochondrion | - | Hadha | -
3HDH2251n3m: 3-hydroxyacyl-CoA dehydrogenase (n-3,C22:5) | nicotinamide adenine dinucleotide + 3(s)-hydroxy-docosa-7,10,13,16,19-all-cis-pentaenoyl-coa => proton + nicotinamide adenine dinucleotide - reduced + 3-oxo-docosa-7,10,13,16,19-all-cis-pentaenoyl-coa | mitochondrion | - | Hadha | -
ACACT2251n3m: acetyl-CoA C-acyltransferase (n-3,C22:5) | coenzyme a + 3-oxo-docosa-7,10,13,16,19-all-cis-pentaenoyl-coa => acetyl-coa + timnodonyl coenzyme a | mitochondrion | - | Acaa2 or Hadhb | -
HMR_3429: Enoyl Coenzyme A Hydratase | 10 h2o + 10 coenzyme a + 10 nicotinamide adenine dinucleotide + 5 flavin adenine dinucleotide oxidized + clupanodonyl coa => 11 acetyl-coa + 10 proton + 10 nicotinamide adenine dinucleotide - reduced + 5 flavin adenine dinucleotide reduced | mitochondrion | - | Hsd17b10 or Acadvl or Acadl or Acadm or Echs1 or Hadhb or Acaa2 or Acad9 | -
DLNLCGCPT1: carnitine O-palmitoyltransferase | l-carnitine + dihomo-gamma-linolenyl coenzyme a <=> coenzyme a + O-dihomo-gamma-linolenyl-L-carnitine | cytosol | - | Cpt1c or Cpt1b or Cpt1a | -
DLNLCGCRNt: transport into the mitochondria (carnitine) | O-dihomo-gamma-linolenyl-L-carnitine [cytosol] => O-dihomo-gamma-linolenyl-L-carnitine [mitochondrion] | several | - | Slc25a20 | -
DLNLCGCPT2: carnitine fatty-acyl transferase (Dihomo-gamma-linolenyl carnitine) | coenzyme a + O-dihomo-gamma-linolenyl-L-carnitine => l-carnitine + dihomo-gamma-linolenyl coenzyme a | mitochondrion | - | Cpt2 | -
FAOXC2031836m: Beta oxidation of fatty acid | h2o + coenzyme a + nicotinamide adenine dinucleotide + flavin adenine dinucleotide oxidized + dihomo-gamma-linolenyl coenzyme a => acetyl-coa + proton + nicotinamide adenine dinucleotide - reduced + flavin adenine dinucleotide reduced + gamma-linolenoyl-coa | mitochondrion | - | (Acadvl or Acadl) and Hadha and Hadhb | -
HMR_3448: acyl-CoA dehydrogenase (n-6,C20:3) | flavin adenine dinucleotide oxidized + dihomo-gamma-linolenyl coenzyme a => flavin adenine dinucleotide reduced + (2E,8Z,11Z,14Z)-icosatetraenoyl-CoA(4-) | mitochondrion | - | Acadl or Acadvl or Acad9 | -
DMNONCOACRNCPT1: carnitine O-palmitoyltransferase | l-carnitine + 4,8 dimethylnonanoyl-coa <=> coenzyme a + 4,8 dimethylnonanoyl carnitine | cytosol | - | Cpt1c or Cpt1b or Cpt1a | -
EICOSTETCPT1: carnitine O-palmitoyltransferase | l-carnitine + eicosatetranoyl coenzyme a <=> coenzyme a + eicosatetranoyl carnitine | cytosol | - | Cpt1c or Cpt1b or Cpt1a | -
EICOSTETCRNt: transport into the mitochondria (carnitine) | eicosatetranoyl carnitine [cytosol] => eicosatetranoyl carnitine [mitochondrion] | several | - | Slc25a20 | -
EICOSTETCPT2: carnitine fatty-acyl transferase (eicosatetranoyl carnitine) | coenzyme a + eicosatetranoyl carnitine => l-carnitine + eicosatetranoyl coenzyme a | mitochondrion | - | Cpt2 | -
ACOAD204n3m: acyl-CoA dehydrogenase (n-3,C20:4) | flavin adenine dinucleotide oxidized + eicosatetranoyl coenzyme a => flavin adenine dinucleotide reduced + eicosa-2e,8z,11z,14z,17z-pentaenoyl-coa | mitochondrion | - | Acadvl | -
3HAD204n3m: 3-hydroxyacyl-CoA dehydratase (n-3,C20:4) | h2o + eicosa-2e,8z,11z,14z,17z-pentaenoyl-coa <=> 3(s)-hydroxy-all-cis-8,11,14,17-eicosatetraenoyl-coa | mitochondrion | - | Hadha | -
3HDH204n3m: 3-hydroxyacyl-CoA dehydrogenase (n-3,C20:4) | nicotinamide adenine dinucleotide + 3(s)-hydroxy-all-cis-8,11,14,17-eicosatetraenoyl-coa => proton + nicotinamide adenine dinucleotide - reduced + 3-oxo-eicosa-8,11,14,17-all-cis-tetraenoyl-coa | mitochondrion | - | Hadha | -
ACACT204n3m: acetyl-CoA C-acyltransferase (n-3,C20:4) | coenzyme a + 3-oxo-eicosa-8,11,14,17-all-cis-tetraenoyl-coa => acetyl-coa + stearidonyl coenzyme a | mitochondrion | - | Acaa2 or Hadhb | -
FAOXC204184m: Beta Oxidation Fatty Acid | h2o + coenzyme a + nicotinamide adenine dinucleotide + flavin adenine dinucleotide oxidized + eicosatetranoyl coenzyme a => acetyl-coa + proton + nicotinamide adenine dinucleotide - reduced + flavin adenine dinucleotide reduced + stearidonyl coenzyme a | mitochondrion | - | (Acadvl or Acadl) and Hadha and Hadhb | -
HMR_3427: Enoyl Coenzyme A Hydratase | 9 h2o + 9 coenzyme a + 9 nicotinamide adenine dinucleotide + 5 flavin adenine dinucleotide oxidized + eicosatetranoyl coenzyme a => 10 acetyl-coa + 9 proton + 9 nicotinamide adenine dinucleotide - reduced + 5 flavin adenine dinucleotide reduced | mitochondrion | - | Hsd17b10 or Acadvl or Acadl or Acadm or Echs1 or Hadhb or Acaa2 or Acad9 | -
FAOXC4C4DCc: Succ->C4Dcc | l-carnitine + succinyl coenzyme a <=> coenzyme a + succinyl carnitine | cytosol | - | Cpt1a or Cpt1b or Cpt1c | -
HEXCCPT1: carnitine O-palmitoyltransferase | l-carnitine + hexacosanoyl coa n c260coa c47h82n7o17p3s <=> coenzyme a + hexacosanoyl carnitine | cytosol | - | Cpt1c or Cpt1b or Cpt1a | -
HEXCCRNt: transport into the mitochondria (carnitine) | hexacosanoyl carnitine [cytosol] => hexacosanoyl carnitine [mitochondrion] | several | - | Slc25a20 | -
HEXCCPT2: carnitine transferase | coenzyme a + hexacosanoyl carnitine => l-carnitine + hexacosanoyl-coa (n-c26:0coa) | mitochondrion | - | Cpt2 | -
HMR_2660: Carnitine O-Palmitoyltransferase | coenzyme a + Vaccenyl carnitine <=> l-carnitine + cis-vaccenoyl CoA | cytosol | - | Cpt1a or Cpt1c or Cpt1b | -
HMR_2675: Carnitine O-Palmitoyltransferase | coenzyme a + nonadecanoylcarnitine <=> l-carnitine + nonadecanoyl coenzyme a | cytosol | - | Cpt1a or Cpt1c or Cpt1b | -
HMR_0279: Long-Chain-Fatty-Acid Coenzyme A Ligase | atp c10h12n5o13p3 + coenzyme a + nonadecanoic acid <=> amp c10h12n5o7p + diphosphate + nonadecanoyl coenzyme a | cytosol | - | Acsl4 or Acsbg1 or Acsl3 or Acsbg2 or Slc27a2 or Acsl1 or Acsl6 or Acsl5 | -
HMR_0280: Palmitoyl Coenzyme A Hydrolase | h2o + nonadecanoyl coenzyme a => proton + coenzyme a + nonadecanoic acid | cytosol | - | LOC100753222 or LOC100753824 or Acot7 or Baat or LOC100756541 or Them5 or Them4 or LOC100772859 or LOC100773433 or LOC118238884 | -
HMR_2263: Very-Long-Chain 3-Oxoacyl Coenzyme A Synthase | proton + malonyl coa c24h33n7o19p3s + nonadecanoyl coenzyme a => co2 + coenzyme a + 3-oxoheneicosanoyl coenzyme a | cytosol | - | Elovl5 or Elovl1 or Elovl4 or Elovl3 or Elovl7 or LOC100763438 or Elovl2 | -
HMR_2264: Very-Long-Chain 3-Oxoacyl Coenzyme A Reductase | proton + nicotinamide adenine dinucleotide phosphate - reduced + 3-oxoheneicosanoyl coenzyme a => nicotinamide adenine dinucleotide phosphate + 3-hydroxyheneicosanoyl coenzyme a | cytosol | - | Hsd17b12 | -
HMR_2265: Very-Long-Chain (3R)-3-Hydroxyacyl Coenzyme A Dehydratase | 3-hydroxyheneicosanoyl coenzyme a => h2o + (2e)-heneicosenoyl coenzyme a | cytosol | - | Hacd3 or Higd2a or Hacd1 or Hacd4 or Hacd2 | -
HMR_2266: Very-Long-Chain Enoyl Coenzyme A Reductase | proton + nicotinamide adenine dinucleotide phosphate - reduced + (2e)-heneicosenoyl coenzyme a => nicotinamide adenine dinucleotide phosphate + heneicosanoyl coenzyme a | cytosol | - | Tecr or Tecrl | -
HMR_0309: Long-Chain-Fatty-Acid Coenzyme A Ligase | atp c10h12n5o13p3 + coenzyme a + heneicosanoic acid <=> amp c10h12n5o7p + diphosphate + heneicosanoyl coenzyme a | cytosol | - | Acsl4 or Acsbg1 or Acsl3 or Acsbg2 or Slc27a2 or Acsl1 or Acsl6 or Acsl5 | -
HMR_0310: Palmitoyl Coenzyme A Hydrolase | h2o + heneicosanoyl coenzyme a => proton + coenzyme a + heneicosanoic acid | cytosol | - | LOC100753222 or LOC100753824 or Acot7 or Baat or LOC100756541 or Them5 or Them4 or LOC100772859 or LOC100773433 or LOC118238884 | -
HMR_2699: Carnitine O-Palmitoyltransferase | coenzyme a + heneicosanoylcarnitine <=> l-carnitine + heneicosanoyl coenzyme a | cytosol | - | Cpt1a or Cpt1c or Cpt1b | -
HMR_2681: Carnitine O-Palmitoyltransferase | l-carnitine + 13z-eicosenoyl coenzyme a <=> coenzyme a + eicosenoylcarnitine(7) | cytosol | - | Cpt1a or Cpt1c or Cpt1b | -
HMR_2684: Carnitine O-Palmitoyltransferase | l-carnitine + 11-cis-eicosenoyl-coa <=> coenzyme a + eicosenoylcarnitine(9) | cytosol | - | Cpt1a or Cpt1c or Cpt1b | -
HMR_2690: Carnitine O-Palmitoyltransferase | l-carnitine + 8z,11z-eicosadienoyl coenzyme a <=> coenzyme a + 8z,11z-eicosadienoylcarnitine | cytosol | - | Cpt1a or Cpt1c or Cpt1b | -
HMR_2693: Carnitine O-Palmitoyltransferase | l-carnitine + 5z,8z,11z-eicosatrienoyl coenzyme a <=> coenzyme a + 5z,8z,11z-eicosatrienoylcarnitine | cytosol | - | Cpt1a or Cpt1c or Cpt1b | -
HMR_2702: Carnitine O-Palmitoyltransferase | coenzyme a + docosanoylcarnitine <=> l-carnitine + docosanoyl coenzyme a | cytosol | - | Cpt1a or Cpt1c or Cpt1b | -
HMR_2705: Carnitine O-Palmitoyltransferase | l-carnitine + Docosenoyl-CoA <=> coenzyme a + docosenoylcarnitine | cytosol | - | Cpt1a or Cpt1c or Cpt1b | -
HMR_2711: Carnitine O-Palmitoyltransferase | coenzyme a + octadecatrienoylcarnitine <=> l-carnitine + (9Z,12Z,15Z-Octadecatrienoyl) coenzyme A | cytosol | - | Cpt1a or Cpt1c or Cpt1b | -
HMR_2733: Carnitine O-Palmitoyltransferase | l-carnitine + 11z,14z,17z-eicosatrienoyl coenzyme a <=> coenzyme a + 11z,14z,17z-eicosatrienoylcarnitine | cytosol | - | Cpt1a or Cpt1c or Cpt1b | -
HMR_2736: Carnitine O-Palmitoyltransferase | l-carnitine + 13z,16z,19z-docosatrienoyl coenzyme a <=> coenzyme a + 13z,16z,19z-docosatrienoylcarnitine | cytosol | - | Cpt1a or Cpt1c or Cpt1b | -
HMR_2739: Carnitine O-Palmitoyltransferase | l-carnitine + all-cis-10,13,16,19-docosatetraenoyl-coa <=> coenzyme a + 10z,13z,16z,19z-docosatetraenoylcarnitine | cytosol | - | Cpt1a or Cpt1c or Cpt1b | -
HMR_2774: Carnitine O-Palmitoyltransferase | l-carnitine + cis,cis,cis-10,13,16-docosatrienoyl-coa <=> coenzyme a + 10z,13z,16z-docosatrienoylcarnitine | cytosol | - | Cpt1a or Cpt1c or Cpt1b | -
HPDCACRNCPT1: carnitine fatty-acyl transferase | l-carnitine + heptadecanoyl coa <=> coenzyme a + heptadecanoyl carnitine | cytosol | - | Cpt1c or Cpt1b or Cpt1a | -
HPDCACRNt: heptadecanoate transport into the mitochondria | heptadecanoyl carnitine [cytosol] => heptadecanoyl carnitine [mitochondrion] | several | - | Slc25a20 | -
HPDCACRNCPT2: heptadecanoate transport into the mitochondria | coenzyme a + heptadecanoyl carnitine => l-carnitine + heptadecanoyl coa | mitochondrion | - | Cpt2 | -
ACOAD170m: acyl-CoA dehydrogenase (n-C17:0) | flavin adenine dinucleotide oxidized + heptadecanoyl coa => flavin adenine dinucleotide reduced + (2e)-heptadecenoyl-coa | mitochondrion | - | Acadm or Acadl or Acadvl or Acad9 | -
3HAD170m: 3-hydroxyacyl-CoA dehydratase (n-C17:0) | h2o + (2e)-heptadecenoyl-coa => 3-hydroxyheptadecanoyl-coa | mitochondrion | - | Hadha or Echs1 | -
3HDH170m: 3-hydroxyacyl-CoA dehydrogenase (n-C17:0) | nicotinamide adenine dinucleotide + 3-hydroxyheptadecanoyl-coa => proton + nicotinamide adenine dinucleotide - reduced + 3-oxoheptadecanoyl-coa | mitochondrion | - | Hsd17b10 or Hadha or Hadh | -
ACACT170m: acetyl-CoA C-acyltransferase (n-C17:0) | coenzyme a + 3-oxoheptadecanoyl-coa => acetyl-coa + pentadecanoyl coenzyme a | mitochondrion | - | Acaa2 or Hadhb | -
HMR_3182: acyl-CoA dehydrogenase (n-C15:0) | flavin adenine dinucleotide oxidized + pentadecanoyl coenzyme a => flavin adenine dinucleotide reduced + (2e)-pentadecenoyl coenzyme a | mitochondrion | - | Acadm or Acadl or Acadvl or Acad9 | -
HMR_3183: 3-hydroxyacyl-CoA dehydratase (n-C15:0) | h2o + (2e)-pentadecenoyl coenzyme a => 3-hydroxypentadecanoyl coenzyme a | mitochondrion | - | Hadha | -
HMR_3184: 3-hydroxyacyl-CoA dehydrogenase (n-C15:0) | nicotinamide adenine dinucleotide + 3-hydroxypentadecanoyl coenzyme a => proton + nicotinamide adenine dinucleotide - reduced + 3-oxoisopentadecanoyl-CoA(4-) | mitochondrion | - | Hadha or Hadh | -
ACACT150m: acetyl-CoA C-acyltransferase (n-C15:0) | coenzyme a + 3-oxoisopentadecanoyl-CoA(4-) => acetyl-coa + tridecanoyl coenzyme a | mitochondrion | - | Hadha or Hadhb or Acaa2 | -
ACOAD130m: acyl-CoA dehydrogenase (n-C13:0) | flavin adenine dinucleotide oxidized + tridecanoyl coenzyme a => flavin adenine dinucleotide reduced + (2e)-tridecenoyl-coa | mitochondrion | - | Acadm or Acadl or Acadvl or Acad9 | -
3HAD130m: 3-hydroxyacyl-CoA dehydratase (n-C13:0) | h2o + (2e)-tridecenoyl-coa => 3-hydroxytridecanoyl-coa | mitochondrion | - | Hadha or Echs1 | -
3HDH130m: 3-hydroxyacyl-CoA dehydrogenase (n-C13:0) | nicotinamide adenine dinucleotide + 3-hydroxytridecanoyl-coa => proton + nicotinamide adenine dinucleotide - reduced + 3-oxotridecanoyl-coa | mitochondrion | - | Hsd17b10 or Hadha or Hadh | -
ACACT130m: acetyl-CoA C-acyltransferase (n-C13:0) | coenzyme a + 3-oxotridecanoyl-coa => acetyl-coa + undecanoyl coenzyme a | mitochondrion | - | Hadha or Hadhb or Acaa2 | -
HMR_3190: acyl-CoA dehydrogenase (n-C11:0) | flavin adenine dinucleotide oxidized + undecanoyl coenzyme a => flavin adenine dinucleotide reduced + (2e)-undecenoyl-coa | mitochondrion | - | Acadm or Acadl or Acadvl or Acad9 | -
3HAD110m: 3-hydroxyacyl-CoA dehydratase (n-C11:0) | h2o + (2e)-undecenoyl-coa => 3-hydroxyundecanoyl-coa | mitochondrion | - | Hadha or Echs1 | -
3HDH110m: 3-hydroxyacyl-CoA dehydrogenase (n-C11:0) | nicotinamide adenine dinucleotide + 3-hydroxyundecanoyl-coa => proton + nicotinamide adenine dinucleotide - reduced + 3-oxoundecanoyl-coa | mitochondrion | - | Hsd17b10 or Hadha or Hadh | -
ACACT110m: acetyl-CoA C-acyltransferase (n-C11:0) | coenzyme a + 3-oxoundecanoyl-coa => acetyl-coa + nonanoyl coenzyme a | mitochondrion | - | Acaa2 or Hadhb | -
HMR_3194: acyl-CoA dehydrogenase (n-C9:0) | flavin adenine dinucleotide oxidized + nonanoyl coenzyme a => flavin adenine dinucleotide reduced + (2e)-nonenoyl-coa | mitochondrion | - | Acadm or Acadl or Acadvl or Acad9 | -
3HAD90m: 3-hydroxyacyl-CoA dehydratase (n-C9:0) | h2o + (2e)-nonenoyl-coa => (3R)-hydroxynonanoyl-CoA | mitochondrion | - | Hadha | -
3HDH90m: 3-hydroxyacyl-CoA dehydrogenase (n-C9:0) | nicotinamide adenine dinucleotide + (3R)-hydroxynonanoyl-CoA => proton + nicotinamide adenine dinucleotide - reduced + 3-oxononanoyl-coa | mitochondrion | - | Hadha or Hadh | -
ACACT90m: acetyl-CoA C-acyltransferase (n-C9:0) | coenzyme a + 3-oxononanoyl-coa => acetyl-coa + heptanoyl coenzyme a | mitochondrion | - | Acaa2 or Hadhb | -
ACOAD70m: acyl-CoA dehydrogenase (n-C7:0) | flavin adenine dinucleotide oxidized + heptanoyl coenzyme a => flavin adenine dinucleotide reduced + (2e)-heptenoyl-coa | mitochondrion | - | Acadm or Acadl or Acadvl or Acad9 | -
3HAD70m: 3-hydroxyacyl-CoA dehydratase (n-C7:0) | h2o + (2e)-heptenoyl-coa => 3-hydroxyheptanoyl-coa | mitochondrion | - | Hadha | -
3HDH70m: 3-hydroxyacyl-CoA dehydrogenase (n-C7:0) | nicotinamide adenine dinucleotide + 3-hydroxyheptanoyl-coa => proton + nicotinamide adenine dinucleotide - reduced + 3-oxoheptanoyl-coa | mitochondrion | - | Hadha or Hadh | -
ACACT70m: acetyl-CoA C-acyltransferase (n-C7:0) | coenzyme a + 3-oxoheptanoyl-coa => acetyl-coa + pentanoyl coenzyme a | mitochondrion | - | Acaa2 or Hadhb | -
ACOAD50m: acyl-CoA dehydrogenase (n-C5:0) | flavin adenine dinucleotide oxidized + pentanoyl coenzyme a => flavin adenine dinucleotide reduced + (2e)-pentenoyl-coa | mitochondrion | - | Acadm or Acadl or Acadvl or Acad9 | -
3HAD50m: 3-hydroxyacyl-CoA dehydratase (n-C5:0) | h2o + (2e)-pentenoyl-coa => (S)-3-hydroxypentanoyl-CoA | mitochondrion | - | Hadha | -
3HDH50m: 3-hydroxyacyl-CoA dehydrogenase (n-C5:0) | nicotinamide adenine dinucleotide + (S)-3-hydroxypentanoyl-CoA => proton + nicotinamide adenine dinucleotide - reduced + 3-oxopentanoyl-coa | mitochondrion | - | Hadha or Hadh | -
ACACT50m: acetyl-CoA C-acyltransferase (n-C5:0) | coenzyme a + 3-oxopentanoyl-coa => acetyl-coa + propanoyl-coa | mitochondrion | - | Acaa2 or Hadhb | -
RE3190M: Acetyl Coenzyme A C-Acyltransferase | coenzyme a + 3-oxo-(2s)-methylisocapryloyl coenzyme a <=> propanoyl-coa + 4-methyl-pentanoyl coenzyme a | mitochondrion | - | Scp2 | -
RE3186M | flavin adenine dinucleotide oxidized + 4-methyl-pentanoyl coenzyme a <=> flavin adenine dinucleotide reduced + 4-methyl-trans-2-pentenoyl coenzyme a | mitochondrion | - | Acadm or Acadl or Acadsb or Acad11 | -
3HADMPm: 3-hydroxyacyl-CoA dehydratase (methyl-pentanoyl-CoA) | h2o + 4-methyl-trans-2-pentenoyl coenzyme a <=> 3(s)-hydroxy-4-methyl-pentanoyl-coa | mitochondrion | - | Hadha | -
3HDHMPm: 3-hydroxyacyl-CoA dehydrogenase (methyl-pentanoyl-CoA) | nicotinamide adenine dinucleotide + 3(s)-hydroxy-4-methyl-pentanoyl-coa => proton + nicotinamide adenine dinucleotide - reduced + 3-oxo-4-methyl-pentanoyl-coa | mitochondrion | - | Hadha | -
ACACTMPm: acetyl-CoA C-acyltransferase (methyl-pentanoyl-CoA) | coenzyme a + 3-oxo-4-methyl-pentanoyl-coa => acetyl-coa + isobutyryl-coa | mitochondrion | - | Acaa2 or Hadhb | -
RE3194M: Enoyl Coenzyme A Hydratase | h2o + 4-methyl-trans-2-pentenoyl coenzyme a <=> 3(s)-hydroxy-4-methyl-pentanoyl coenzyme a | mitochondrion | - | Echs1 or Hadha or Ehhadh | -
RE3179M: 3-Hydroxyacyl Coenzyme A Dehydrogenase | nicotinamide adenine dinucleotide + 3(s)-hydroxy-4-methyl-pentanoyl coenzyme a <=> proton + nicotinamide adenine dinucleotide - reduced + 3-oxo-4-methyl-pentanoyl coenzyme a | mitochondrion | - | Hadha or Ehhadh or Hadh or Hsd17b10 or Hadhb | -
FAOXC170150m: Beta oxidation of long chain fatty acid (odd chain) | h2o + coenzyme a + nicotinamide adenine dinucleotide + flavin adenine dinucleotide oxidized + heptadecanoyl coa => acetyl-coa + proton + nicotinamide adenine dinucleotide - reduced + flavin adenine dinucleotide reduced + pentadecanoyl coenzyme a | mitochondrion | - | (Acadl or Acadvl or Acad9) and Hadha and Hadhb | -
HPDECECOAm: Dehydrogenation of Heptadecanoyl Coa | flavin adenine dinucleotide oxidized + heptadecanoyl coa => flavin adenine dinucleotide reduced + trans-2-heptadecenoyl-CoA(4-) | mitochondrion | - | Acadl | -
HPDECEm: Hydrolysis of Heptadecenoyl Coa | h2o + trans-2-heptadecenoyl-CoA(4-) => coenzyme a + proton + trans-delta-2-heptadecanoic acid | mitochondrion | - | LOC100753522 or Acot7 or LOC100761464 or Acot13 | -
LGNCCPT1: carnitine O-palmitoyltransferase | l-carnitine + Lignoceroyl coenzyme A <=> coenzyme a + Tetracosanoyl-carnitine | cytosol | - | Cpt1c or Cpt1b or Cpt1a | -
LGNCCRNt: transport into the mitochondria (carnitine) | Tetracosanoyl-carnitine [cytosol] => Tetracosanoyl-carnitine [mitochondrion] | several | - | Slc25a20 | -
LGNCCPT2: transport into the mitochondria (carnitine) | coenzyme a + Tetracosanoyl-carnitine => l-carnitine + Lignoceroyl coenzyme A | mitochondrion | - | Cpt2 | -
RE0579M: RE0579 | h2o + Lignoceroyl coenzyme A <=> coenzyme a + proton + lignocerate; tetracosanoic acid | mitochondrion | - | LOC100772859 or Acot7 | -
LNELDCCPT1: carnitine O-palmitoyltransferase | l-carnitine + 6Z,9Z-octadecadienoyl-CoA <=> coenzyme a + linoelaidyl carnitine | cytosol | - | Cpt1b or Cpt1a or Cpt1c | -
LNELDCCRNt: transport into the mitochondria (carnitine) | linoelaidyl carnitine [cytosol] => linoelaidyl carnitine [mitochondrion] | several | - | Slc25a20 | -
LNELDCCPT2: carnitine transferase | coenzyme a + linoelaidyl carnitine => l-carnitine + 6Z,9Z-octadecadienoyl-CoA | mitochondrion | - | Cpt2 | -
ACOAD182n6Em: acyl-CoA dehydrogenase (n-6,C18:2) | flavin adenine dinucleotide oxidized + 6Z,9Z-octadecadienoyl-CoA => flavin adenine dinucleotide reduced + trans,trans,trans-2,9,12-octadecatrienoyl-coa | mitochondrion | - | Acadm or Acadl or Acadvl or Acad9 | -
3HAD182n6Em: 3-hydroxyacyl-CoA dehydratase (n-6,C18:2) | h2o + trans,trans,trans-2,9,12-octadecatrienoyl-coa => (3S)-3-Hydroxylinoleoyl-CoA | mitochondrion | - | Hadha | -